Valine, leucine and isoleucine biosynthesis,2-Oxocarboxylic acid metabolism,MetaCyc:L-leucine biosynthesis in Arabidopsis thaliana
Subsystem of ArabidopsisCoreModel (emilpaulitz/PCM), a genome-scale metabolic model of Arabidopsis thaliana. It holds 4 reactions and 5 genes.

reaction | equation | compartment | EC | gene rule | PMID
2-Isopropylmalate hydro-lyase | 2 H+ + alpha-Isopropylmalate ⇌ H2O + 2-Isopropylmaleate | chloroplast | 4.2.1.33 | AT2G43090 and IIL1 | -
3-Isopropylmalate hydro-lyase | 2 H+ + (2R,3S)-3-Isopropylmalate ⇌ H2O + 2-Isopropylmaleate | chloroplast | 4.2.1.33 | AT2G43090 and IIL1 | -
(2R,3S)-3-isopropylmalate:NAD+ oxidoreductase | H+ + NAD+ + (2R,3S)-3-Isopropylmalate → NADH + (2S)-2-Isopropyl-3-oxosuccinate | chloroplast | 1.1.1.85 | IMD3 or IMD2 or IMD1 | -
2-Oxo-4-methyl-3-carboxypentanoate decarboxylation | (2S)-2-Isopropyl-3-oxosuccinate → H+ + CO2 + 4-Methyl-2-oxopentanoate | chloroplast | 1.1.1.85 | IMD3 or IMD2 or IMD1 | -